GCF_001422865 (apachecolab/GEM-Generation-Pipeline): Transport, Inner Membrane (part 2 of 2)
Organism: an organism or community that the file does not name
182 reactions and 96 genes.
The model file names no subsystems; reactions are grouped by the subsystem or pathway that their identifiers have in BiGG, VMH, KEGG or MetaCyc, so a group may be only a fragment of its pathway.

94. Phosphatidylglycerol transport via ABC system (n-C14:1, periplasm)
   ATP [cytosol] + H2O [cytosol] + Phosphatidylglycerol (ditetradec-7-enoyl, n-C14:1) [cytosol] => ADP [cytosol] + H+ [cytosol] + Phosphatidylglycerol (ditetradec-7-enoyl, n-C14:1) [periplasm] + Phosphate [cytosol]
   Genes: WP_056555813.1 or WP_056576870.1 or WP_235497744.1

95. Phosphatidylglycerol transport via ABC system (n-C16:0, periplasm)
   ATP [cytosol] + H2O [cytosol] + Phosphatidylglycerol (dihexadecanoyl, n-C16:0) [cytosol] => ADP [cytosol] + H+ [cytosol] + Phosphatidylglycerol (dihexadecanoyl, n-C16:0) [periplasm] + Phosphate [cytosol]
   Genes: WP_056555813.1 or WP_056576870.1 or WP_235497744.1

96. Phosphatidylglycerol transport via ABC system (n-C16:1, periplasm)
   ATP [cytosol] + H2O [cytosol] + Phosphatidylglycerol (dihexadec-9-enoyl, n-C16:1) [cytosol] => ADP [cytosol] + H+ [cytosol] + Phosphatidylglycerol (dihexadec-9-enoyl, n-C16:1) [periplasm] + Phosphate [cytosol]
   Genes: WP_056555813.1 or WP_056576870.1 or WP_235497744.1

97. Phosphatidylglycerol transport via ABC system (n-C18:0, periplasm)
   ATP [cytosol] + H2O [cytosol] + Phosphatidylglycerol (dioctadecanoyl, n-C18:0) [cytosol] => ADP [cytosol] + H+ [cytosol] + Phosphatidylglycerol (dioctadecanoyl, n-C18:0) [periplasm] + Phosphate [cytosol]
   Genes: WP_056555813.1 or WP_056576870.1 or WP_235497744.1

98. Phosphatidylglycerol transport via ABC system (n-C18:1, periplasm)
   ATP [cytosol] + H2O [cytosol] + Phosphatidylglycerol (dioctadec-11-enoyl, n-C18:1) [cytosol] => ADP [cytosol] + H+ [cytosol] + Phosphatidylglycerol (dioctadec-11-enoyl, n-C18:1) [periplasm] + Phosphate [cytosol]
   Genes: WP_056555813.1 or WP_056576870.1 or WP_235497744.1

99. Phosphatidylglycerophosphate transport via ABC system (n-C12:0, periplasm)
   ATP [cytosol] + H2O [cytosol] + Phosphatidylglycerophosphate (didodecanoyl, n-C12:0) [cytosol] => ADP [cytosol] + H+ [cytosol] + Phosphatidylglycerophosphate (didodecanoyl, n-C12:0) [periplasm] + Phosphate [cytosol]
   Genes: WP_056555813.1 or WP_056576870.1 or WP_235497744.1

100. Phosphatidylglycerophosphate transport via ABC system (n-C14:0, periplasm)
   ATP [cytosol] + H2O [cytosol] + Phosphatidylglycerophosphate (ditetradecanoyl, n-C14:0) [cytosol] => ADP [cytosol] + H+ [cytosol] + Phosphatidylglycerophosphate (ditetradecanoyl, n-C14:0) [periplasm] + Phosphate [cytosol]
   Genes: WP_056555813.1 or WP_056576870.1 or WP_235497744.1

101. Phosphatidylglycerophosphate transport via ABC system (n-C14:1, periplasm)
   ATP [cytosol] + H2O [cytosol] + Phosphatidylglycerophosphate (ditetradec-7-enoyl, n-C14:1) [cytosol] => ADP [cytosol] + H+ [cytosol] + Phosphatidylglycerophosphate (ditetradec-7-enoyl, n-C14:1) [periplasm] + Phosphate [cytosol]
   Genes: WP_056555813.1 or WP_056576870.1 or WP_235497744.1

102. Phosphatidylglycerophosphate transport via ABC system (n-C16:0, periplasm)
   ATP [cytosol] + H2O [cytosol] + Phosphatidylglycerophosphate (dihexadecanoyl, n-C16:0) [cytosol] => ADP [cytosol] + H+ [cytosol] + Phosphatidylglycerophosphate (dihexadecanoyl, n-C16:0) [periplasm] + Phosphate [cytosol]
   Genes: WP_056555813.1 or WP_056576870.1 or WP_235497744.1

103. Phosphatidylglycerophosphate transport via ABC system (n-C16:1, periplasm)
   ATP [cytosol] + H2O [cytosol] + Phosphatidylglycerophosphate (dihexadec-9-enoyl, n-C16:1) [cytosol] => ADP [cytosol] + H+ [cytosol] + Phosphatidylglycerophosphate (dihexadec-9-enoyl, n-C16:1) [periplasm] + Phosphate [cytosol]
   Genes: WP_056555813.1 or WP_056576870.1 or WP_235497744.1

104. Phosphatidylglycerophosphate transport via ABC system (n-C18:0, periplasm)
   ATP [cytosol] + H2O [cytosol] + Phosphatidylglycerophosphate (dioctadecanoyl, n-C18:0) [cytosol] => ADP [cytosol] + H+ [cytosol] + Phosphatidylglycerophosphate (dioctadecanoyl, n-C18:0) [periplasm] + Phosphate [cytosol]
   Genes: WP_056555813.1 or WP_056576870.1 or WP_235497744.1

105. Phosphatidylglycerophosphate transport via ABC system (n-C18:1, periplasm)
   ATP [cytosol] + H2O [cytosol] + Phosphatidylglycerophosphate (dioctadec-11-enoyl, n-C18:1) [cytosol] => ADP [cytosol] + H+ [cytosol] + Phosphatidylglycerophosphate (dioctadec-11-enoyl, n-C18:1) [periplasm] + Phosphate [cytosol]
   Genes: WP_056555813.1 or WP_056576870.1 or WP_235497744.1

106. Protoheme transport via ABC system  periplasm to cytosol
   ATP [cytosol] + H2O [cytosol] + Protoheme [periplasm] => ADP [cytosol] + H+ [cytosol] + Protoheme [cytosol] + Phosphate [cytosol]
   Genes: WP_056575468.1 and WP_082480660.1 and WP_200914492.1

107. Propanal transport via channel (periplasm)
   Propanal [cytosol] <=> Propanal [periplasm]

108. Inorganic diphosphatase (one proton translocation) (periplasm), EC 3.6.1.1
   H2O [cytosol] + Diphosphate [cytosol] => H+ [periplasm] + 2 Phosphate [cytosol]
   Genes: WP_055969609.1

109. L-Prolinylglycine (Pro-Gly) transport via ABC system (periplasm)
   ATP [cytosol] + H2O [cytosol] + L-Prolinylglycine [periplasm] => ADP [cytosol] + H+ [cytosol] + Phosphate [cytosol] + L-Prolinylglycine [cytosol]
   Genes: (WP_055967092.1 and WP_235497436.1) or (WP_055967092.1 and WP_235497437.1) or (WP_235497435.1 and WP_235497436.1)

110. L-proline transport via ABC system (periplasm)
   ATP [cytosol] + H2O [cytosol] + L-Proline [periplasm] => ADP [cytosol] + H+ [cytosol] + Phosphate [cytosol] + L-Proline [cytosol]
   Genes: WP_055970425.1 or (WP_056576978.1 and WP_156366949.1) or (WP_055965865.1 and WP_055965867.1 and WP_055965869.1 and WP_055965870.1 and WP_055965872.1)

111. Putrescine transport via ABC system (periplasm), EC 3.6.3.31
   ATP [cytosol] + H2O [cytosol] + Putrescine [periplasm] => ADP [cytosol] + H+ [cytosol] + Phosphate [cytosol] + Putrescine [cytosol]
   Genes: WP_056575052.1 or WP_200914535.1 or (WP_055964133.1 and WP_055964136.1) or (WP_055964133.1 and WP_055964136.1 and WP_055964139.1) or (WP_055964133.1 and WP_055964136.1 and WP_055964139.1 and WP_235497345.1)

112. P methyltoluene passive diffusion
   P-methyltoluene [periplasm] => P-methyltoluene [cytosol]

113. R 3 Hydroxy acid transport diffusion C100   periplasm
   3 hydroxydecanoic acid [periplasm] <=> 3 hydroxydecanoic acid [cytosol]

114. R 3 Hydroxy acid transport diffusion C101   periplasm
   3 Hydroxy 4Z decenic acid [periplasm] <=> 3 Hydroxy 4Z decenic acid [cytosol]

115. R 3 Hydroxy acid transport diffusion C121   periplasm
   3 Hydroxydodecanoic 5 en acid [periplasm] <=> 3 Hydroxydodecanoic 5 en acid [cytosol]

116. R 3 Hydroxy acid transport diffusion C141   periplasm
   3 hydroxy 5Z tetradecenic acid [periplasm] <=> 3 hydroxy 5Z tetradecenic acid [cytosol]

117. R 3 Hydroxy acid transport diffusion C141   periplasm
   3 hydroxy cis myristol 7 en [periplasm] <=> 3 hydroxy cis myristol 7 en [cytosol]

118. R 3 Hydroxy acid transport diffusion C50   periplasm
   3 Hydroxypentanoic acid [periplasm] <=> 3 Hydroxypentanoic acid [cytosol]

119. R 3 Hydroxy acid transport diffusion C60   periplasm
   3 hydroxyhexanoic acid [periplasm] <=> 3 hydroxyhexanoic acid [cytosol]

120. R 3 Hydroxy acid transport diffusion C80   periplasm
   3 hydroxyoctanoic acid [periplasm] <=> 3 hydroxyoctanoic acid [cytosol]

121. D-ribose transport via ABC system (periplasm), EC 3.6.3.17
   ATP [cytosol] + H2O [cytosol] + D-Ribose [periplasm] => ADP [cytosol] + H+ [cytosol] + Phosphate [cytosol] + D-Ribose [cytosol]
   Genes: WP_056574342.1 or (WP_055968809.1 and WP_056574591.1) or (WP_056556297.1 and WP_056573603.1) or (WP_082480587.1 and WP_200914451.1) or (WP_056552025.1 and WP_056574978.1 and WP_200914451.1) or (WP_056552025.1 and WP_082480587.1 and WP_200914451.1) or (WP_056574342.1 and WP_056574591.1 and WP_164468832.1) or (WP_055969251.1 and WP_056574591.1 and WP_082480519.1 and WP_164468832.1) or (WP_056552025.1 and WP_056574978.1 and WP_082480587.1 and WP_200914451.1)

122. Salmochelin S4 transport via ABC system periplasm
   ATP [cytosol] + H2O [cytosol] + Salmochelin-S4 [cytosol] => ADP [cytosol] + H+ [cytosol] + Phosphate [cytosol] + Salmochelin-S4 [periplasm]
   Genes: WP_056576870.1

123. Sulfite transport via ABC system (periplasm)
   ATP [cytosol] + H2O [cytosol] + Sulfite [periplasm] => ADP [cytosol] + H+ [cytosol] + Phosphate [cytosol] + Sulfite [cytosol]
   Genes: WP_056575510.1

124. Sulfoacetate transport via ABC system (periplasm)
   ATP [cytosol] + H2O [cytosol] + Sulfoacetate [periplasm] => ADP [cytosol] + H+ [cytosol] + Phosphate [cytosol] + Sulfoacetate [cytosol]
   Genes: WP_055964887.1 or WP_055968076.1

125. Taurine transport via ABC system (periplasm), EC 3.6.3.36
   ATP [cytosol] + H2O [cytosol] + Taurine [periplasm] => ADP [cytosol] + H+ [cytosol] + Phosphate [cytosol] + Taurine [cytosol]
   Genes: WP_055968076.1

126. Thiocyanate transport via diffusion  periplasm to periplasm
   Thiocyanate [periplasm] <=> Thiocyanate [cytosol]
   Genes: none (spontaneous)

127. Trinitrotoluene transport via diffusion  periplasm to cytosol  irreversible
   2 4 6 Trinitrotoluene [periplasm] => 2 4 6 Trinitrotoluene [cytosol]

128. Toluene transport via diffusion
   Toluene [periplasm] => Toluene [cytosol]

129. Tetracycline transport
   H+ [periplasm] + Tetracycline [periplasm] => H+ [cytosol] + Tetracycline [cytosol]

130. Vanillinproton symport transport
   H+ [periplasm] + Vanillin [periplasm] => H+ [cytosol] + Vanillin [cytosol]
   Genes: WP_055961851.1

131. D-xylose transport via ABC system (periplasm)
   ATP [cytosol] + H2O [cytosol] + D-Xylose [periplasm] => ADP [cytosol] + H+ [cytosol] + Phosphate [cytosol] + D-Xylose [cytosol]
   Genes: (WP_055967907.1 and WP_055967913.1) or (WP_055967907.1 and WP_055967913.1 and WP_056573603.1)

132. D-xylose transport in via proton symport (periplasm)
   H+ [periplasm] + D-Xylose [periplasm] => H+ [cytosol] + D-Xylose [cytosol]
   Genes: WP_235497363.1

133. Zinc transport out via antiport (periplasm)
   H+ [periplasm] + Potassium [periplasm] + Zinc [cytosol] => H+ [cytosol] + Potassium [cytosol] + Zinc [periplasm]
   Genes: WP_235497407.1

134. 4-hydroxybenzoate transport out via antiporter
   4-Hydroxybenzoate [cytosol] + H+ [periplasm] => 4-Hydroxybenzoate [periplasm] + H+ [cytosol]

135. UHBZ1t LPAREN pp RPAREN
   4-Hydroxybenzoate [periplasm] + H+ [periplasm] => 4-Hydroxybenzoate [cytosol] + H+ [cytosol]
   Genes: WP_235497632.1

136. Autoinducer-2 ABC transporter
   ATP [cytosol] + H2O [cytosol] + (2R,4S)-2-methyl-2,3,3,4-tetrahydroxytetrahydrofuran [periplasm] => ADP [cytosol] + H+ [cytosol] + (2R,4S)-2-methyl-2,3,3,4-tetrahydroxytetrahydrofuran [cytosol] + Phosphate [cytosol]
   Genes: WP_055963350.1

137. Quorum signal AI-2 exporter
   (2R,4S)-2-methyl-2,3,3,4-tetrahydroxytetrahydrofuran [cytosol] => (2R,4S)-2-methyl-2,3,3,4-tetrahydroxytetrahydrofuran [periplasm]
   Genes: WP_056575606.1

138. L-alanine transport via ABC system (periplasm)
   L-Alanine [periplasm] + ATP [cytosol] + H2O [cytosol] => ADP [cytosol] + L-Alanine [cytosol] + H+ [cytosol] + Phosphate [cytosol]
   Genes: (WP_055961381.1 and WP_055961384.1 and WP_056575109.1) or (WP_055961381.1 and WP_055961384.1 and WP_056574969.1 and WP_056575109.1) or (WP_055965865.1 and WP_055965867.1 and WP_055965869.1 and WP_055965870.1 and WP_055965872.1)

139. L-alanine export via facilited diffusion
   L-Alanine [cytosol] => L-Alanine [periplasm]

140. L-arabinose transport via ABC system (periplasm), EC 3.6.3.17
   L-Arabinose [periplasm] + ATP [cytosol] + H2O [cytosol] => ADP [cytosol] + L-Arabinose [cytosol] + H+ [cytosol] + Phosphate [cytosol]
   Genes: WP_056574342.1 or (WP_056574342.1 and WP_164468832.1)

141. L-arabinose transport via proton antiport (periplasm)
   L-Arabinose [cytosol] + H+ [periplasm] => L-Arabinose [periplasm] + H+ [cytosol]
   Genes: WP_056574632.1

142. L-arginine transport via ABC system (periplasm), EC 3.6.3.21
   L-Arginine [periplasm] + ATP [cytosol] + H2O [cytosol] => ADP [cytosol] + L-Arginine [cytosol] + H+ [cytosol] + Phosphate [cytosol]
   Genes: WP_056577322.1 or (WP_056575286.1 and WP_235497446.1) or (WP_056576978.1 and WP_156366949.1)

143. L-arginine transport out via proton antiport (cytoplasm to periplasm)
   L-Arginine [cytosol] + H+ [periplasm] => L-Arginine [periplasm] + H+ [cytosol]
   Genes: WP_056577134.1

144. Arsenate reversible transport via symport (periplasm)
   Arsenate [periplasm] + H+ [periplasm] => Arsenate [cytosol] + H+ [cytosol]
   Genes: WP_055970125.1

145. Arsenate transporter via sodium antiport (periplasm)
   Arsenate [cytosol] + Sodium [periplasm] => Arsenate [periplasm] + Sodium [cytosol]
   Genes: WP_056574194.1

146. Lysine/Cadaverine antiporter (periplasm)
   1,5-Diaminopentane [cytosol] + H+ [periplasm] + L-Lysine [periplasm] => 1,5-Diaminopentane [periplasm] + H+ [cytosol] + L-Lysine [cytosol]

147. L-lysine transport out via proton antiport (cytoplasm to periplasm)
   H+ [periplasm] + L-Lysine [cytosol] => H+ [cytosol] + L-Lysine [periplasm]
   Genes: WP_056573355.1 or WP_056577134.1

148. L-lysine transport via ABC system (periplasm), EC 3.6.3.21
   ATP [cytosol] + H2O [cytosol] + L-Lysine [periplasm] => ADP [cytosol] + H+ [cytosol] + L-Lysine [cytosol] + Phosphate [cytosol]
   Genes: WP_056575286.1 or WP_156366949.1 or (WP_056575286.1 and WP_235497446.1)

149. Choline transport via ABC system (periplasm)
   ATP [cytosol] + Choline [periplasm] + H2O [cytosol] => ADP [cytosol] + Choline [cytosol] + H+ [cytosol] + Phosphate [cytosol]
   Genes: WP_055970425.1 or WP_056577322.1 or (WP_055970425.1 and WP_056575510.1)

150. Choline transport via proton antiport (periplasm)
   Choline [cytosol] + H+ [periplasm] => Choline [periplasm] + H+ [cytosol]
   Genes: WP_055970441.1

151. Choline transport via proton symport (periplasm)
   Choline [periplasm] + H+ [periplasm] => Choline [cytosol] + H+ [cytosol]
   Genes: WP_056577075.1

152. Citrate transport out via proton antiport (periplasm)
   Citrate [cytosol] + H+ [periplasm] => Citrate [periplasm] + H+ [cytosol]

153. Citrate transport via sodium symport  periplasm
   Citrate [periplasm] + Sodium [periplasm] => Citrate [cytosol] + Sodium [cytosol]
   Genes: WP_056577596.1 and WP_082480852.1

154. Citrate transport periplasm
   Citrate [periplasm] => Citrate [cytosol]
   Genes: WP_056577596.1 and WP_082480852.1

155. Chromate transport via ABC system (periplasm)
   ATP [cytosol] + Chromate [periplasm] + H2O [cytosol] => ADP [cytosol] + Chromate [cytosol] + H+ [cytosol] + Phosphate [cytosol]
   Genes: WP_056575510.1

156. Chromate transport out via proton antiport (cytoplasm to periplasm)
   Chromate [cytosol] + H+ [periplasm] => Chromate [periplasm] + H+ [cytosol]

157. L-cysteine export via ABC system (cytoplasm to periplasm), EC 3.6.3.21
   ATP [cytosol] + L-Cysteine [cytosol] + H2O [cytosol] => ADP [cytosol] + L-Cysteine [periplasm] + H+ [cytosol] + Phosphate [cytosol]
   Genes: WP_056576859.1

158. L-cysteine uptake via ABC system (periplasm), EC 3.6.3.21
   ATP [cytosol] + L-Cysteine [periplasm] + H2O [cytosol] => ADP [cytosol] + L-Cysteine [cytosol] + H+ [cytosol] + Phosphate [cytosol]
   Genes: (WP_055967528.1 and WP_055968732.1) or (WP_055968732.1 and WP_235497608.1)

159. L-cysteine export via facilitated transport
   L-Cysteine [cytosol] => L-Cysteine [periplasm]
   Genes: WP_082480624.1

160. D-arabinose transport via ABC system (periplasm)
   D Arabinose [periplasm] + ATP [cytosol] + H2O [cytosol] => ADP [cytosol] + D Arabinose [cytosol] + H+ [cytosol] + Phosphate [cytosol]
   Genes: WP_056574342.1

161. D-arabinose transport via proton antiport (periplasm)
   D Arabinose [cytosol] + H+ [periplasm] => D Arabinose [periplasm] + H+ [cytosol]
   Genes: WP_056574632.1

162. Iron (II) transport via ABC system (GTP) (periplasm)
   Fe2+ [periplasm] + GTP [cytosol] + H2O [cytosol] => Fe2+ [cytosol] + GDP [cytosol] + H+ [cytosol] + Phosphate [cytosol]
   Genes: WP_055968413.1

163. Iron(II) transport out via antiport (periplasm)
   Fe2+ [cytosol] + H+ [periplasm] + Potassium [periplasm] => Fe2+ [periplasm] + H+ [cytosol] + Potassium [cytosol]

164. Glycine betaine transport via ABC system (periplasm)
   ATP [cytosol] + Glycine betaine [periplasm] + H2O [cytosol] => ADP [cytosol] + Glycine betaine [cytosol] + H+ [cytosol] + Phosphate [cytosol]
   Genes: WP_055970425.1 or WP_056577322.1 or (WP_055970425.1 and WP_056575510.1)

165. Glycine betaine transport via proton antiport (periplasm)
   Glycine betaine [cytosol] + H+ [periplasm] => Glycine betaine [periplasm] + H+ [cytosol]
   Genes: WP_055970441.1

166. Glutathione export via ABC system (cytoplasm to periplasm)
   ATP [cytosol] + Reduced glutathione [cytosol] + H2O [cytosol] => ADP [cytosol] + Reduced glutathione [periplasm] + H+ [cytosol] + Phosphate [cytosol]
   Genes: WP_056555813.1 or WP_056576859.1

167. Reduced glutathione via ABC system (periplasm)
   ATP [cytosol] + Reduced glutathione [periplasm] + H2O [cytosol] => ADP [cytosol] + Reduced glutathione [cytosol] + H+ [cytosol] + Phosphate [cytosol]
   Genes: WP_055967092.1 and WP_055967095.1 and WP_056576751.1

168. L-homoserineserine efflux via proton symport
   H+ [periplasm] + L-Homoserine [cytosol] => H+ [cytosol] + L-Homoserine [periplasm]
   Genes: WP_055966039.1 or WP_162237303.1

169. L homoserine via proton symport
   H+ [periplasm] + L-Homoserine [periplasm] => H+ [cytosol] + L-Homoserine [cytosol]

170. L-isoleucine transport via ABC system (periplasm)
   ATP [cytosol] + H2O [cytosol] + L-Isoleucine [periplasm] => ADP [cytosol] + H+ [cytosol] + L-Isoleucine [cytosol] + Phosphate [cytosol]
   Genes: (WP_055961381.1 and WP_055961384.1) or (WP_056576978.1 and WP_156366949.1) or (WP_055961381.1 and WP_055961384.1 and WP_056575109.1) or (WP_055961381.1 and WP_056574969.1 and WP_056575109.1) or (WP_055961381.1 and WP_055961384.1 and WP_056574969.1 and WP_056575109.1)

171. L-isoleucine transport out via proton antiport (periplasm)
   H+ [periplasm] + L-Isoleucine [cytosol] => H+ [cytosol] + L-Isoleucine [periplasm]

172. Melibiose transport in via symport (periplasm)
   H+ [periplasm] + Melibiose [periplasm] => H+ [cytosol] + Melibiose [cytosol]
   Genes: WP_235497363.1

173. Melibiose transport in via antiport (periplasm)
   H+ [periplasm] + Melibiose [cytosol] => H+ [cytosol] + Melibiose [periplasm]
   Genes: WP_056574632.1

174. Spermidine transport via ABC system (periplasm), EC 3.6.3.31
   ATP [cytosol] + H2O [cytosol] + Spermidine [periplasm] => ADP [cytosol] + H+ [cytosol] + Phosphate [cytosol] + Spermidine [cytosol]
   Genes: WP_056575052.1 or (WP_055964133.1 and WP_055964136.1) or (WP_055964133.1 and WP_055964136.1 and WP_055964139.1) or (WP_055964133.1 and WP_055964136.1 and WP_055964139.1 and WP_235497345.1)

175. Spermidine transport out via proton antiport (periplasm)
   H+ [periplasm] + Spermidine [cytosol] => H+ [cytosol] + Spermidine [periplasm]
   Genes: WP_055970441.1

176. L-threonine transport via ABC system (periplasm)
   ATP [cytosol] + H2O [cytosol] + L-Threonine [periplasm] => ADP [cytosol] + H+ [cytosol] + Phosphate [cytosol] + L-Threonine [cytosol]
   Genes: (WP_055961381.1 and WP_055961384.1 and WP_056575109.1) or (WP_055961381.1 and WP_055961384.1 and WP_056574969.1 and WP_056575109.1)

177. L-threonine efflux transport via proton antiport (periplasm)
   H+ [periplasm] + L-Threonine [cytosol] => H+ [cytosol] + L-Threonine [periplasm]
   Genes: WP_162237303.1

178. Uracil transport in via proton symport (periplasm)
   H+ [periplasm] + Uracil [periplasm] => H+ [cytosol] + Uracil [cytosol]
   Genes: WP_056575583.1

179. Uracil export via facillitated diffusion (periplasm)
   Uracil [cytosol] => Uracil [periplasm]

180. L-valine transport via ABC system (periplasm)
   ATP [cytosol] + H2O [cytosol] + L-Valine [periplasm] => ADP [cytosol] + H+ [cytosol] + Phosphate [cytosol] + L-Valine [cytosol]
   Genes: (WP_055961381.1 and WP_055961384.1) or (WP_056576978.1 and WP_156366949.1) or (WP_055961381.1 and WP_055961384.1 and WP_056575109.1) or (WP_055961381.1 and WP_056574969.1 and WP_056575109.1) or (WP_055961381.1 and WP_055961384.1 and WP_056574969.1 and WP_056575109.1)

181. L-valine transport out via proton antiport (periplasm)
   H+ [periplasm] + L-Valine [cytosol] => H+ [cytosol] + L-Valine [periplasm]
   Genes: WP_235497731.1

182. L-valine reversible transport via proton symport (periplasm)
   H+ [periplasm] + L-Valine [periplasm] => H+ [cytosol] + L-Valine [cytosol]
   Genes: WP_235497731.1